De Novo Triacylglycerol Biosynthesis TG(19:0/21:0/i-24:0) (SMP0033429, PW034331)

Organism: Homo sapiens
Category: Metabolic

Summary
A triglyceride (TG, triacylglycerol, TAG, or triacylglyceride) is an ester derived from glycerol and three fatty acids. Triglycerides are the main constituents of body fat in humans and other animals, as well as vegetable fat. They are also present in the blood to enable the bidirectional transference of adipose fat and blood glucose from the liver, and are a major component of human skin oils. (Wikipedia) De novo biosynthesis of triglycerides is also known as the phosphatidic acid pathway, and it is mainly associated with the liver and adipose tissue. All membrane-localized enzymes are coloured dark green in the image. First, dihydroxyacetone phosphate (or glycerone phosphate) from glycolysis is used by the cytosolic enzyme glycerol-3-phosphate dehydrogenase [NAD(+)] to synthesize sn-glycerol 3-phosphate. Second, the mitochondrial outer membrane enzyme glycerol-3-phosphate acyltransferase esterifies an acyl-group to the sn-1 position of sn-glycerol 3-phosphate to form 1-acyl-sn-glycerol 3-phosphate (lysophosphatidic acid or LPA). The next three steps are localized to the endoplasmic reticulum membrane. The enzyme 1-acyl-sn-glycerol-3-phosphate acyltransferase converts LPA into phosphatidic acid (1,2-diacyl-sn-glycerol 3-phosphate) by esterifying an acyl-group to the sn-2 position of the glycerol backbone. Next, magnesium-dependent phosphatidate phosphatase catalyzes the conversion of phosphatidic acid into diacylglycerol. Last, the enzyme diacylglycerol O-acyltransferase synthesizes triacylglycerol from diacylglycerol and a fatty acyl-CoA.

Proteins
Glycerol-3-phosphate acyltransferase 1, mitochondrial (GPAM, Q9HCL2); Glycerol-3-phosphate dehydrogenase [NAD(+)], cytoplasmic (GPD1, P21695); 1-acyl-sn-glycerol-3-phosphate acyltransferase alpha (AGPAT1, Q99943); Diacylglycerol O-acyltransferase 1 (DGAT1, O75907); Phosphatidate phosphatase LPIN1 (LPIN1, Q14693)

Metabolites
Coenzyme A; DG(19:0/21:0/0:0); Dihydroxyacetone phosphate; Glycerol 3-phosphate; Heneicosanoyl-CoA; Hydrogen Ion; Isotetracosanoyl-CoA; LPA(19:0/0:0); NAD; NADH; Nonadecanoyl-CoA; PA(19:0/21:0); Phosphate; TG(19:0/21:0/i-24:0); Water

Reactions and transport
1. NADH + Dihydroxyacetone phosphate + Hydrogen Ion => NAD + Glycerol 3-phosphate; catalysed by Glycerol-3-phosphate dehydrogenase [NAD(+)], cytoplasmic (GPD1)
2. Nonadecanoyl-CoA + Glycerol 3-phosphate => Coenzyme A + LPA(19:0/0:0); catalysed by Glycerol-3-phosphate acyltransferase 1, mitochondrial (GPAM)
3. Heneicosanoyl-CoA + LPA(19:0/0:0) => Coenzyme A + PA(19:0/21:0); catalysed by 1-acyl-sn-glycerol-3-phosphate acyltransferase alpha (AGPAT1)
4. Water + PA(19:0/21:0) => DG(19:0/21:0/0:0) + Phosphate; catalysed by Phosphatidate phosphatase LPIN1 (LPIN1)
5. Isotetracosanoyl-CoA + DG(19:0/21:0/0:0) => Coenzyme A + TG(19:0/21:0/i-24:0); catalysed by Diacylglycerol O-acyltransferase 1 (DGAT1)

Linked pathways
Glycolysis via Dihydroxyacetone phosphate

References
PMID 18238778, PMID 21873652, PMID 16214399, PMID 8944226, PMID 24549054, PMID 7772607, PMID 14702039, PMID 17974005